One subsystem of SRR9206104.asm1 (Gibbons-Lab/2021_microbiome_course_data), a genome-scale metabolic model of an organism or community that the file does not name: 15 reactions and 17 genes.
The model file names no subsystems; reactions are grouped by the subsystem or pathway that their identifiers have in BiGG, VMH, KEGG or MetaCyc, so a group may be only a fragment of its pathway.

reaction | equation | compartment | EC | gene rule | PMID
Glucose 6-phosphate dehydrogenase | D-Glucose 6-phosphate + NADP+ ⇌ 6-phospho-D-glucono-1,5-lactone + H+ + NADPH | cytosol | 1.1.1.363, 1.1.1.49 | k141_580_97 | -
6-phosphogluconolactonase | 6-phospho-D-glucono-1,5-lactone + H2O → 6-Phospho-D-gluconate + H+ | cytosol | 3.1.1.31 | k141_579_32 or k141_580_97 or k141_580_98 or k141_804_11 | -
6-phosphogluconate dehydratase | 6-Phospho-D-gluconate → 2-Dehydro-3-deoxy-D-gluconate 6-phosphate + H2O | cytosol | 4.2.1.12 | k141_1084_271 | -
2-dehydro-3-deoxy-phosphogluconate aldolase | 2-Dehydro-3-deoxy-D-gluconate 6-phosphate → Glyceraldehyde 3-phosphate + Pyruvate | cytosol | 4.1.2.14, 4.1.2.55 | k141_692_176 | -
Transaldolase | Glyceraldehyde 3-phosphate + Sedoheptulose 7-phosphate ⇌ D-Erythrose 4-phosphate + D-Fructose 6-phosphate | cytosol | 2.2.1.2 | k141_850_97 | -
Sedoheptulose 1,7-bisphosphate D-glyceraldehyde-3-phosphate-lyase | Sedoheptulose 1,7-bisphosphate ⇌ Dihydroxyacetone phosphate + D-Erythrose 4-phosphate | cytosol | 4.1.2.13 | k141_850_42 | -
Transketolase | D-Erythrose 4-phosphate + D-Xylulose 5-phosphate ⇌ D-Fructose 6-phosphate + Glyceraldehyde 3-phosphate | cytosol | 2.2.1.1 | k141_747_61 | -
Transketolase | Alpha-D-Ribose 5-phosphate + D-Xylulose 5-phosphate ⇌ Glyceraldehyde 3-phosphate + Sedoheptulose 7-phosphate | cytosol | 2.2.1.1 | k141_747_61 | -
Phosphofructokinase (s7p) | ATP + Sedoheptulose 7-phosphate → ADP + H+ + Sedoheptulose 1,7-bisphosphate | cytosol | 2.7.1.11 | k141_1084_256 or k141_852_202 | -
Sedoheptulose-bisphosphatase | H2O + Sedoheptulose 1,7-bisphosphate → Phosphate + Sedoheptulose 7-phosphate | cytosol | 3.1.3.11, 3.1.3.37 | k141_580_56 | -
Phosphogluconate dehydrogenase | 6-Phospho-D-gluconate + NADP+ → CO2 + NADPH + D-Ribulose 5-phosphate | cytosol | 1.1.1.351, 1.1.1.44 | k141_580_96 | -
Ribulose 5-phosphate 3-epimerase | D-Ribulose 5-phosphate ⇌ D-Xylulose 5-phosphate | cytosol | 5.1.3.1 | k141_540_145 | -
Ribose-5-phosphate isomerase | Alpha-D-Ribose 5-phosphate ⇌ D-Ribulose 5-phosphate | cytosol | 5.3.1.6 | k141_1084_192 or k141_747_62 | -
Glucose 6 phosphate isomerase | D-Glucose 6-phosphate ⇌ Beta D glucose 6 phosphate | cytosol | 5.1.3.15, 5.3.1.9 | k141_1084_318 | -
Beta-D-Glucose-6-phosphate NADP+ 1-oxoreductase | Beta D glucose 6 phosphate + NADP+ → 6-phospho-D-glucono-1,5-lactone + H+ + NADPH | cytosol | 1.1.1.363, 1.1.1.49 | k141_580_97 | -

Subsystem: Pentose phosphate pathway